# Cardiolipin Biosynthesis CL(a-13:0/19:0/20:0/23:0) (SMP0327862)

Organism: Mus musculus
Category: Metabolite Pathway / Metabolic

## Description
Cardiolipin (CL) is an important component of the inner mitochondrial membrane where it constitutes about 20% of the total lipid composition. It is essential for the optimal function of numerous enzymes that are involved in mitochondrial energy metabolism (Wikipedia). Cardiolipin biosynthesis occurs mainly in the mitochondria, but there also exists an alternative synthesis route for CDP-diacylglycerol that takes place in the endoplasmic reticulum. This second route may supplement this pathway. All membrane-localized enzymes are coloured dark green in the image. First, dihydroxyacetone phosphate (or glycerone phosphate) from glycolysis is used by the cytosolic enzyme glycerol-3-phosphate dehydrogenase [NAD(+)] to synthesize sn-glycerol 3-phosphate. Second, the mitochondrial outer membrane enzyme glycerol-3-phosphate acyltransferase esterifies an acyl-group to the sn-1 position of sn-glycerol 3-phosphate to form 1-acyl-sn-glycerol 3-phosphate (lysophosphatidic acid or LPA). Third, the enzyme 1-acyl-sn-glycerol-3-phosphate acyltransferase converts LPA into phosphatidic acid (PA or 1,2-diacyl-sn-glycerol 3-phosphate) by esterifying an acyl-group to the sn-2 position of the glycerol backbone. PA is then transferred to the inner mitochondrial membrane to continue cardiolipin synthesis. Fourth, magnesium-dependent phosphatidate cytidylyltransferase catalyzes the conversion of PA into CDP-diacylglycerol. Fifth, CDP-diacylglycerol--glycerol-3-phosphate 3-phosphatidyltransferase synthesizes phosphatidylglycerophosphate (PGP). Sixth, phosphatidylglycerophosphatase and protein-tyrosine phosphatase dephosphorylates PGP to form phosphatidylglycerol (PG). Last, cardiolipin synthase catalyzes the synthesis of cardiolipin by transferring a phosphatidyl group from a second CDP-diacylglycerol to PG. It requires a divalent metal cation cofactor.

## References
PMID 3027100, PMID 3755721, PMID 3015943, PMID 1721057, PMID 16682971, PMID 16141072